Pyrimidine metabolism in an organism or community that the file does not name
Subsystem of TBhypo680 (celawson87/reverseEcology), a genome-scale metabolic model of an organism or community that the file does not name. It holds 21 reactions and 20 genes.
The model file names no subsystems; reactions are grouped by the subsystem or pathway that their identifiers have in BiGG, VMH, KEGG or MetaCyc, so a group may be only a fragment of its pathway.

- ATP + dUDP <=> ADP + dUTP in the cytosol. ATP:nucleoside-diphosphate phosphatransferase (EC 2.7.4.6), encoded by TBhypo680_CDS_939.
- H2O + dUTP => PPi + dUMP in the cytosol. dUTP nucleotidohydrolase (EC 3.6.1.19, 3.6.1.23), encoded by TBhypo680_CDS_1258.
- H2O + H+ + Cytosine => NH3 + Uracil in the cytosol. Cytosine aminohydrolase (EC 3.5.4.1), encoded by TBhypo680_CDS_1144.
- Uracil + PRPP => PPi + UMP in the cytosol. UMP:pyrophosphate phosphoribosyltransferase (EC 2.4.2.9), encoded by (TBhypo680_CDS_893 or TBhypo680_CDS_226) and TBhypo680_CDS_893.
- Uracil + ribose-5-phosphate => H2O + Pseudouridine 5'-phosphate in the cytosol. Uracil hydro-lyase (adding D-ribose 5-phosphate) (EC 3.2.-.-, 4.2.1.70), encoded by (unknown gene and TBhypo680_CDS_829) or unknown genes and TBhypo680_CDS_1049 and unknown genes.
- Phosphate + H+ + Deoxyuridine <=> Uracil + deoxyribose-1-phosphate in the cytosol. deoxyuridine:orthophosphate 2-deoxy-D-ribosyltransferase (EC 2.4.2.1, 2.4.2.23, 2.4.2.3), encoded by TBhypo680_CDS_1078.
- ATP + UDP <=> ADP + UTP in the cytosol. ATP:nucleoside-diphosphate phosphatransferase (EC 2.7.4.6), encoded by TBhypo680_CDS_939.
- ATP + CDP <=> ADP + CTP in the cytosol. ATP:nucleoside-diphosphate phosphatransferase (EC 2.7.4.6), encoded by TBhypo680_CDS_939.
- ATP + dCDP <=> ADP + dCTP in the cytosol. ATP:nucleoside-diphosphate phosphatransferase (EC 2.7.4.6), encoded by TBhypo680_CDS_939.
- H2O + H+ + Cytidine => NH3 + Uridine in the cytosol. Cytidine aminohydrolase (EC 3.5.4.5), encoded by TBhypo680_CDS_146.
- O2 + S-Dihydroorotate => H2O2 + Orotate in the cytosol. (S)-Dihydroorotate:oxygen oxidoreductase (EC 1.3.3.1, 1.3.98.1), encoded by TBhypo680_CDS_887 and TBhypo680_CDS_886.
- PRPP + Orotate => PPi + Orotidylic acid in the cytosol. Orotidine-5'-phosphate:pyrophosphate phosphoribosyltransferase (EC 2.4.2.10), encoded by TBhypo680_CDS_764.
- H+ + Orotidylic acid => CO2 + UMP in the cytosol. Orotidine-5'-phosphate carboxy-lyase (EC 4.1.1.23), encoded by TBhypo680_CDS_885.
- ATP + dTMP <=> ADP + dTDP in the cytosol. ATP:dTMP phosphotransferase (EC 2.7.4.12, 2.7.4.13, 2.7.4.9), encoded by TBhypo680_CDS_769.
- ATP + dTDP <=> ADP + TTP in the cytosol. ATP:nucleoside-diphosphate phosphatransferase (EC 2.7.4.6), encoded by TBhypo680_CDS_939.
- H2O + H+ + 5-Methylcytosine => NH3 + Thymine in the cytosol. 5-Methylcytosine aminohydrolase (EC 3.5.4.1), encoded by TBhypo680_CDS_1144.
- H2O + S-Dihydroorotate <=> H+ + N-Carbamoyl-L-aspartate in the cytosol. (S)-Dihydroorotate amidohydrolase (EC 3.5.2.3), encoded by TBhypo680_CDS_891.
- H2O + H+ + Deoxycytidine => NH3 + Deoxyuridine in the cytosol. Deoxycytidine aminohydrolase (EC 3.5.4.14, 3.5.4.5), encoded by TBhypo680_CDS_146.
- H2O + 2 ATP + L-Glutamine + H2CO3 => 2 ADP + Phosphate + L-Glutamate + H+ + Carbamoylphosphate in the cytosol. Carbon-dioxide:L-glutamine amido-ligase (ADP-forming, (EC 6.3.5.5), encoded by (TBhypo680_CDS_890 or TBhypo680_CDS_889) and TBhypo680_CDS_888.
- L-Aspartate + Carbamoylphosphate => Phosphate + 2 H+ + N-Carbamoyl-L-aspartate in the cytosol. Carbamoyl-phosphate:L-aspartate carbamoyltransferase (EC 2.1.3.2), encoded by TBhypo680_CDS_892.
- NADPH + H+ + trdox <=> NADP + trdrd in the cytosol. TRDR (EC 1.6.4.5, 1.8.1.9), encoded by TBhypo680_CDS_789.